Biosynthesis of secondary metabolites - Shewanella psychromarinicola (part 1 of 3)
KEGG pathway spsr01110
Organism: Shewanella psychromarinicola (Prokaryotes > Bacteria > other Gammaproteobacteria > Shewanella)
Genes are placed on KEGG's reference pathway by orthology. The organism may not use every step.
Class: Pathway map

## Heme biosynthesis, plants and bacteria, glutamate => heme (module M00121, complete in this genome)
1. L-Glutamate <=> L-Glutamyl-tRNA(Glu). tRNA(Glu) + L-Glutamate + ATP <=> L-Glutamyl-tRNA(Glu) + Diphosphate + AMP (R05578, EC 6.1.1.17). Catalysed by glutamyl-tRNA synthetase: EGC80_12135.
2. L-Glutamyl-tRNA(Glu) <=> (S)-4-Amino-5-oxopentanoate. L-Glutamyl-tRNA(Glu) + NADPH + H+ <=> (S)-4-Amino-5-oxopentanoate + tRNA(Glu) + NADP+ (R04109, EC 1.2.1.70). Catalysed by glutamyl-tRNA reductase: EGC80_09240.
3. (S)-4-Amino-5-oxopentanoate <=> 5-Aminolevulinate. 5-Aminolevulinate <=> (S)-4-Amino-5-oxopentanoate (R02272, EC 5.4.3.8). Catalysed by glutamate-1-semialdehyde 2,1-aminomutase: hemL (EGC80_10035).
4. 5-Aminolevulinate <=> Porphobilinogen. 2 5-Aminolevulinate <=> Porphobilinogen + 2 H2O (R00036, EC 4.2.1.24). Catalysed by porphobilinogen synthase: hemB (EGC80_02025), EGC80_02935.
5. Porphobilinogen <=> Hydroxymethylbilane. 4 Porphobilinogen + H2O <=> Hydroxymethylbilane + 4 Ammonia (R00084, EC 2.5.1.61). Catalysed by hydroxymethylbilane synthase: EGC80_02130.
6. Hydroxymethylbilane <=> Uroporphyrinogen III. Hydroxymethylbilane <=> Uroporphyrinogen III + H2O (R03165, EC 4.2.1.75). Catalysed by uroporphyrinogen-III synthase: EGC80_02135.
7. Uroporphyrinogen III <=> Coproporphyrinogen III. Uroporphyrinogen III <=> Coproporphyrinogen III + 4 CO2 (R03197, EC 4.1.1.37). Catalysed by uroporphyrinogen decarboxylase: EGC80_01945.
8. Coproporphyrinogen III <=> Protoporphyrinogen IX. Coproporphyrinogen III + Oxygen <=> Protoporphyrinogen IX + 2 CO2 + 2 H2O (R03220, EC 1.3.3.3). Catalysed by coproporphyrinogen III oxidase: EGC80_05100. Alternatively: Coproporphyrinogen III + 2 S-Adenosyl-L-methionine <=> Protoporphyrinogen IX + 2 CO2 + 2 L-Methionine + 2 5'-Deoxyadenosine (R06895, EC 1.3.98.3). Catalysed by oxygen-independent coproporphyrinogen III oxidase: hemN (EGC80_05170).
9. Protoporphyrinogen IX <=> Protoporphyrin. Protoporphyrinogen IX + 3 Quinone <=> Protoporphyrin + 3 Hydroquinone (R09489, EC 1.3.5.3). Catalysed by menaquinone-dependent protoporphyrinogen oxidase: EGC80_00095, EGC80_05035, EGC80_05045.
10. Protoporphyrin <=> Heme. Protoporphyrin + Fe2+ <=> Heme + 2 H+ (R00310, EC 4.98.1.1). Catalysed by protoporphyrin/coproporphyrin ferrochelatase: EGC80_10680.

## Valine/isoleucine biosynthesis, pyruvate => valine / 2-oxobutanoate => isoleucine (module M00019, complete in this genome)
1. Pyruvate <=> (S)-2-Acetolactate. (S)-2-Acetolactate + CO2 <=> 2 Pyruvate (R00226, EC 2.2.1.6). Catalysed by acetolactate synthase I/II/III large subunit: EGC80_02245, EGC80_18375; acetolactate synthase I/III small subunit: ilvN (EGC80_18380); acetolactate synthase II small subunit: EGC80_02240.
2. (S)-2-Acetolactate <=> 3-Hydroxy-3-methyl-2-oxobutanoic acid (R05071, EC 1.1.1.86). Catalysed by ketol-acid reductoisomerase: EGC80_02250.
3. 3-Hydroxy-3-methyl-2-oxobutanoic acid <=> (R)-2,3-Dihydroxy-3-methylbutanoate. (R)-2,3-Dihydroxy-3-methylbutanoate + NADP+ <=> 3-Hydroxy-3-methyl-2-oxobutanoic acid + NADPH + H+ (R04440, EC 1.1.1.86). Catalysed by ketol-acid reductoisomerase: EGC80_02250.
- Alternative to steps 2-3: (S)-2-Acetolactate => (R)-2,3-Dihydroxy-3-methylbutanoate. (R)-2,3-Dihydroxy-3-methylbutanoate + NADP+ <=> (S)-2-Acetolactate + NADPH + H+ (R04439, EC 1.1.1.86). Catalysed by ketol-acid reductoisomerase: EGC80_02250.
4. (R)-2,3-Dihydroxy-3-methylbutanoate <=> 3-Methyl-2-oxobutanoic acid. (R)-2,3-Dihydroxy-3-methylbutanoate <=> 3-Methyl-2-oxobutanoic acid + H2O (R04441, EC 4.2.1.9). Catalysed by dihydroxy-acid dehydratase: EGC80_02235, ilvD (EGC80_16225).
5. 3-Methyl-2-oxobutanoic acid <=> L-Valine. L-Valine + 2-Oxoglutarate <=> 3-Methyl-2-oxobutanoic acid + L-Glutamate (R01214, EC 2.6.1.42). Catalysed by branched-chain amino acid aminotransferase: EGC80_02285.
6. New starting compound: 2-Oxobutanoate <=> (S)-2-Aceto-2-hydroxybutanoate. Pyruvate + 2-Oxobutanoate <=> (S)-2-Aceto-2-hydroxybutanoate + CO2 (R08648, EC 2.2.1.6). Catalysed by acetolactate synthase I/II/III large subunit: EGC80_02245, EGC80_18375; acetolactate synthase I/III small subunit: ilvN; acetolactate synthase II small subunit: EGC80_02240.
7. (S)-2-Aceto-2-hydroxybutanoate <=> (R)-3-Hydroxy-3-methyl-2-oxopentanoate (R05069, EC 1.1.1.86). Catalysed by ketol-acid reductoisomerase: EGC80_02250.
8. (R)-3-Hydroxy-3-methyl-2-oxopentanoate <=> (R)-2,3-Dihydroxy-3-methylpentanoate. (R)-2,3-Dihydroxy-3-methylpentanoate + NADP+ <=> (R)-3-Hydroxy-3-methyl-2-oxopentanoate + NADPH + H+ (R05068, EC 1.1.1.86). Catalysed by ketol-acid reductoisomerase: EGC80_02250.
9. (R)-2,3-Dihydroxy-3-methylpentanoate <=> (S)-3-Methyl-2-oxopentanoic acid. (R)-2,3-Dihydroxy-3-methylpentanoate <=> (S)-3-Methyl-2-oxopentanoic acid + H2O (R05070, EC 4.2.1.9). Catalysed by dihydroxy-acid dehydratase: EGC80_02235, ilvD.
10. (S)-3-Methyl-2-oxopentanoic acid <=> L-Isoleucine. L-Isoleucine + 2-Oxoglutarate <=> (S)-3-Methyl-2-oxopentanoic acid + L-Glutamate (R02199, EC 2.6.1.42). Catalysed by branched-chain amino acid aminotransferase: EGC80_02285.

## Histidine biosynthesis, PRPP => histidine (module M00026, complete in this genome)
1. 5-Phospho-alpha-D-ribose 1-diphosphate <=> 1-(5-Phospho-D-ribosyl)-ATP. 1-(5-Phospho-D-ribosyl)-ATP + Diphosphate <=> ATP + 5-Phospho-alpha-D-ribose 1-diphosphate (R01071, EC 2.4.2.17). Catalysed by ATP phosphoribosyltransferase: EGC80_18165.
2. 1-(5-Phospho-D-ribosyl)-ATP <=> Phosphoribosyl-AMP. 1-(5-Phospho-D-ribosyl)-ATP + H2O <=> Phosphoribosyl-AMP + Diphosphate (R04035, EC 3.6.1.31). Catalysed by phosphoribosyl-AMP cyclohydrolase / phosphoribosyl-ATP pyrophosphohydrolase: EGC80_18200.
3. Phosphoribosyl-AMP <=> 5-(5-Phospho-D-ribosylaminoformimino)-1-(5-phosphoribosyl)-imidazole-4-carboxamide. Phosphoribosyl-AMP + H2O <=> 5-(5-Phospho-D-ribosylaminoformimino)-1-(5-phosphoribosyl)-imidazole-4-carboxamide (R04037, EC 3.5.4.19). Catalysed by phosphoribosyl-AMP cyclohydrolase / phosphoribosyl-ATP pyrophosphohydrolase: EGC80_18200.
4. 5-(5-Phospho-D-ribosylaminoformimino)-1-(5-phosphoribosyl)-imidazole-4-carboxamide <=> N-(5'-Phospho-D-1'-ribulosylformimino)-5-amino-1-(5''-phospho-D-ribosyl)-4-imidazolecarboxamide (R04640, EC 5.3.1.16). Catalysed by phosphoribosylformimino-5-aminoimidazole carboxamide ribotide isomerase: hisA (EGC80_18190).
5. N-(5'-Phospho-D-1'-ribulosylformimino)-5-amino-1-(5''-phospho-D-ribosyl)-4-imidazolecarboxamide <=> D-erythro-1-(Imidazol-4-yl)glycerol 3-phosphate. N-(5'-Phospho-D-1'-ribulosylformimino)-5-amino-1-(5''-phospho-D-ribosyl)-4-imidazolecarboxamide + L-Glutamine <=> D-erythro-1-(Imidazol-4-yl)glycerol 3-phosphate + 1-(5'-Phosphoribosyl)-5-amino-4-imidazolecarboxamide + L-Glutamate (R04558, EC 4.3.2.10). Catalysed by imidazole glycerol-phosphate synthase subunit HisF: hisF (EGC80_18195); imidazole glycerol-phosphate synthase subunit HisH: hisH (EGC80_18185).
6. D-erythro-1-(Imidazol-4-yl)glycerol 3-phosphate <=> 3-(Imidazol-4-yl)-2-oxopropyl phosphate. D-erythro-1-(Imidazol-4-yl)glycerol 3-phosphate <=> 3-(Imidazol-4-yl)-2-oxopropyl phosphate + H2O (R03457, EC 4.2.1.19). Catalysed by imidazoleglycerol-phosphate dehydratase / histidinol-phosphatase: hisB (EGC80_18180).
7. 3-(Imidazol-4-yl)-2-oxopropyl phosphate <=> L-Histidinol phosphate. L-Histidinol phosphate + 2-Oxoglutarate <=> 3-(Imidazol-4-yl)-2-oxopropyl phosphate + L-Glutamate (R03243, EC 2.6.1.9). Catalysed by histidinol-phosphate aminotransferase: EGC80_18175.
8. L-Histidinol phosphate <=> L-Histidinol. L-Histidinol phosphate + H2O <=> L-Histidinol + Orthophosphate (R03013, EC 3.1.3.15). Catalysed by imidazoleglycerol-phosphate dehydratase / histidinol-phosphatase: hisB.
9. L-Histidinol <=> L-Histidinal. L-Histidinol + NAD+ <=> L-Histidinal + NADH + H+ (R03012, EC 1.1.1.23). Catalysed by histidinol dehydrogenase: hisD (EGC80_18170).
10. L-Histidinal <=> L-Histidine. L-Histidinal + H2O + NAD+ <=> L-Histidine + NADH + H+ (R01163, EC 1.1.1.23). Catalysed by histidinol dehydrogenase: hisD.

## Riboflavin biosynthesis, plants and bacteria, GTP => riboflavin/FMN/FAD (module M00125, complete in this genome)
1. GTP <=> 2,5-Diamino-6-(5-phospho-D-ribosylamino)pyrimidin-4(3H)-one. GTP + 4 H2O <=> Formate + 2,5-Diamino-6-(5-phospho-D-ribosylamino)pyrimidin-4(3H)-one + 2 Orthophosphate (R00425, EC 3.5.4.25). Catalysed by GTP cyclohydrolase II: ribA (EGC80_19075); 3,4-dihydroxy 2-butanone 4-phosphate synthase / GTP cyclohydrolase II: ribB (EGC80_21240).
2. 2,5-Diamino-6-(5-phospho-D-ribosylamino)pyrimidin-4(3H)-one <=> 5-Amino-6-(5'-phosphoribosylamino)uracil. 2,5-Diamino-6-(5-phospho-D-ribosylamino)pyrimidin-4(3H)-one + H2O <=> 5-Amino-6-(5'-phosphoribosylamino)uracil + Ammonia (R03459, EC 3.5.4.26). Catalysed by diaminohydroxyphosphoribosylaminopyrimidine deaminase / 5-amino-6-(5-phosphoribosylamino)uracil reductase: ribD (EGC80_21250).
3. 5-Amino-6-(5'-phosphoribosylamino)uracil <=> 5-Amino-6-(5'-phospho-D-ribitylamino)uracil. 5-Amino-6-(5'-phospho-D-ribitylamino)uracil + NADP+ <=> 5-Amino-6-(5'-phosphoribosylamino)uracil + NADPH + H+ (R03458, EC 1.1.1.193). Catalysed by diaminohydroxyphosphoribosylaminopyrimidine deaminase / 5-amino-6-(5-phosphoribosylamino)uracil reductase: ribD.
4. 5-Amino-6-(5'-phospho-D-ribitylamino)uracil <=> 5-Amino-6-(1-D-ribitylamino)uracil. 5-Amino-6-(5'-phospho-D-ribitylamino)uracil + H2O <=> 5-Amino-6-(1-D-ribitylamino)uracil + Orthophosphate (R07280, EC 3.1.3.104). Catalysed by FMN hydrolase / 5-amino-6-(5-phospho-D-ribitylamino)uracil phosphatase: EGC80_02090.
5. New starting compound: D-Ribulose 5-phosphate <=> L-3,4-Dihydroxybutan-2-one 4-phosphate. D-Ribulose 5-phosphate <=> L-3,4-Dihydroxybutan-2-one 4-phosphate + Formate (R07281, EC 4.1.99.12). Catalysed by 3,4-dihydroxy 2-butanone 4-phosphate synthase: EGC80_04110; 3,4-dihydroxy 2-butanone 4-phosphate synthase / GTP cyclohydrolase II: ribB.
6. 5-Amino-6-(1-D-ribitylamino)uracil + L-3,4-Dihydroxybutan-2-one 4-phosphate <=> 6,7-Dimethyl-8-(D-ribityl)lumazine. 5-Amino-6-(1-D-ribitylamino)uracil + L-3,4-Dihydroxybutan-2-one 4-phosphate <=> 6,7-Dimethyl-8-(D-ribityl)lumazine + 2 H2O + Orthophosphate (R04457, EC 2.5.1.78). Catalysed by 6,7-dimethyl-8-ribityllumazine synthase: EGC80_21235.
7. 6,7-Dimethyl-8-(D-ribityl)lumazine <=> Riboflavin. 2 6,7-Dimethyl-8-(D-ribityl)lumazine <=> Riboflavin + 5-Amino-6-(1-D-ribitylamino)uracil (R00066, EC 2.5.1.9). Catalysed by riboflavin synthase: EGC80_15915, EGC80_21245.
8. Riboflavin <=> FMN. ATP + Riboflavin <=> ADP + FMN (R00549, EC 2.7.1.26). Catalysed by riboflavin kinase / FMN adenylyltransferase: EGC80_10480.
9. FMN <=> FAD. ATP + FMN <=> Diphosphate + FAD (R00161, EC 2.7.7.2). Catalysed by riboflavin kinase / FMN adenylyltransferase: EGC80_10480.

## Menaquinone biosynthesis, chorismate (+ polyprenyl-PP) => menaquinol (module M00116, complete in this genome)
1. Chorismate <=> Isochorismate (R01717, EC 5.4.4.2). Catalysed by menaquinone-specific isochorismate synthase: EGC80_04260.
2. Isochorismate <=> 2-Succinyl-5-enolpyruvyl-6-hydroxy-3-cyclohexene-1-carboxylate. Isochorismate + 2-Oxoglutarate <=> 2-Succinyl-5-enolpyruvyl-6-hydroxy-3-cyclohexene-1-carboxylate + CO2 (R08165, EC 2.2.1.9). Catalysed by 2-succinyl-5-enolpyruvyl-6-hydroxy-3-cyclohexene-1-carboxylate synthase: EGC80_03110.
3. 2-Succinyl-5-enolpyruvyl-6-hydroxy-3-cyclohexene-1-carboxylate <=> (1R,6R)-6-Hydroxy-2-succinylcyclohexa-2,4-diene-1-carboxylate. 2-Succinyl-5-enolpyruvyl-6-hydroxy-3-cyclohexene-1-carboxylate <=> (1R,6R)-6-Hydroxy-2-succinylcyclohexa-2,4-diene-1-carboxylate + Pyruvate (R08166, EC 4.2.99.20). Catalysed by 2-succinyl-6-hydroxy-2,4-cyclohexadiene-1-carboxylate synthase: menH (EGC80_03115).
4. (1R,6R)-6-Hydroxy-2-succinylcyclohexa-2,4-diene-1-carboxylate <=> 2-Succinylbenzoate. 2-Succinylbenzoate + H2O <=> (1R,6R)-6-Hydroxy-2-succinylcyclohexa-2,4-diene-1-carboxylate (R04031, EC 4.2.1.113). Catalysed by o-succinylbenzoate synthase: EGC80_03120.
5. 2-Succinylbenzoate <=> 2-Succinylbenzoyl-CoA. ATP + 2-Succinylbenzoate + CoA <=> AMP + Diphosphate + 2-Succinylbenzoyl-CoA (R04030, EC 6.2.1.26). Catalysed by o-succinylbenzoate---CoA ligase: menE (EGC80_03125).
6. 2-Succinylbenzoyl-CoA <=> 1,4-Dihydroxy-2-naphthoyl-CoA. 2-Succinylbenzoyl-CoA <=> 1,4-Dihydroxy-2-naphthoyl-CoA + H2O (R07263, EC 4.1.3.36). Catalysed by naphthoate synthase: EGC80_04760.
7. 1,4-Dihydroxy-2-naphthoyl-CoA <=> 1,4-Dihydroxy-2-naphthoate. 1,4-Dihydroxy-2-naphthoyl-CoA + H2O <=> 1,4-Dihydroxy-2-naphthoate + CoA (R07262, EC 3.1.2.28). Catalysed by 1,4-dihydroxy-2-naphthoyl-CoA hydrolase: EGC80_01400.
8. 1,4-Dihydroxy-2-naphthoate + all-trans-Polyprenyl diphosphate <=> Demethylmenaquinol. all-trans-Polyprenyl diphosphate + 1,4-Dihydroxy-2-naphthoate <=> Demethylmenaquinol + Diphosphate + CO2 (R10757, EC 2.5.1.74). Catalysed by 1,4-dihydroxy-2-naphthoate polyprenyltransferase: EGC80_12065.
9. Demethylmenaquinol <=> Menaquinol. Demethylmenaquinol + S-Adenosyl-L-methionine <=> Menaquinol + S-Adenosyl-L-homocysteine (R09736, EC 2.1.1.163). Catalysed by demethylmenaquinone methyltransferase / 2-methoxy-6-polyprenyl-1,4-benzoquinol methylase: ubiE (EGC80_01980).

## Ubiquinone biosynthesis, prokaryotes, chorismate (+ polyprenyl-PP) => ubiquinol (module M00117, complete in this genome)
1. Chorismate <=> 4-Hydroxybenzoate. 4-Hydroxybenzoate + Pyruvate <=> Chorismate (R01302, EC 4.1.3.40). Catalysed by chorismate lyase: EGC80_05200.
2. 4-Hydroxybenzoate + all-trans-Polyprenyl diphosphate <=> 4-Hydroxy-3-polyprenylbenzoate. all-trans-Polyprenyl diphosphate + 4-Hydroxybenzoate <=> 4-Hydroxy-3-polyprenylbenzoate + Diphosphate (R05000, EC 2.5.1.39). Catalysed by 4-hydroxybenzoate polyprenyltransferase: EGC80_07795.
3. 4-Hydroxy-3-polyprenylbenzoate <=> 2-Polyprenylphenol. 2-Polyprenylphenol + CO2 <=> 4-Hydroxy-3-polyprenylbenzoate (R04985, EC 4.1.1.98). Catalysed by 4-hydroxy-3-polyprenylbenzoate decarboxylase: EGC80_07890; flavin prenyltransferase: EGC80_01130.
4. 2-Polyprenylphenol <=> 2-Polyprenyl-6-hydroxyphenol. 2-Polyprenylphenol + NADPH + H+ + Oxygen <=> 2-Polyprenyl-6-hydroxyphenol + NADP+ + H2O (R08768, EC 1.14.13.240). Catalysed by 2-polyprenylphenol 6-hydroxylase: EGC80_00735.
5. 2-Polyprenyl-6-hydroxyphenol <=> 2-Polyprenyl-6-methoxyphenol. 2-Polyprenyl-6-hydroxyphenol + S-Adenosyl-L-methionine <=> 2-Polyprenyl-6-methoxyphenol + S-Adenosyl-L-homocysteine (R08769, EC 2.1.1.222). Catalysed by 2-polyprenyl-6-hydroxyphenyl methylase / 3-demethylubiquinone-9 3-methyltransferase: ubiG (EGC80_15350).
6. 2-Polyprenyl-6-methoxyphenol <=> 2-Methoxy-6-all-trans-polyprenyl-1,4-benzoquinol. 2-Polyprenyl-6-methoxyphenol + Oxygen <=> 2-Methoxy-6-all-trans-polyprenyl-1,4-benzoquinol + H2O (R12658, EC 1.14.13.-). Catalysed by 2-octaprenyl-6-methoxyphenol hydroxylase: ubiH (EGC80_00740).
7. 2-Methoxy-6-all-trans-polyprenyl-1,4-benzoquinol <=> 5-Methoxy-2-methyl-3-(all-trans-polyprenyl)benzene-1,4-diol. S-Adenosyl-L-methionine + 2-Methoxy-6-all-trans-polyprenyl-1,4-benzoquinol <=> S-Adenosyl-L-homocysteine + 5-Methoxy-2-methyl-3-(all-trans-polyprenyl)benzene-1,4-diol (R09737, EC 2.1.1.201). Catalysed by demethylmenaquinone methyltransferase / 2-methoxy-6-polyprenyl-1,4-benzoquinol methylase: ubiE.
8. 5-Methoxy-2-methyl-3-(all-trans-polyprenyl)benzene-1,4-diol <=> 3-Demethylubiquinol. 5-Methoxy-2-methyl-3-(all-trans-polyprenyl)benzene-1,4-diol + Reduced acceptor + Oxygen <=> 3-Demethylubiquinol + Acceptor + H2O (R12067, EC 1.14.99.60). Catalysed by 3-demethoxyubiquinol 3-hydroxylase: EGC80_09165.
9. 3-Demethylubiquinol <=> Ubiquinol. S-Adenosyl-L-methionine + 3-Demethylubiquinol <=> S-Adenosyl-L-homocysteine + Ubiquinol (R12657, EC 2.1.1.64). Catalysed by 2-polyprenyl-6-hydroxyphenyl methylase / 3-demethylubiquinone-9 3-methyltransferase: ubiG.

## C5 isoprenoid biosynthesis, non-mevalonate pathway (module M00096, complete in this genome)
1. D-Glyceraldehyde 3-phosphate + Pyruvate <=> 1-Deoxy-D-xylulose 5-phosphate. Pyruvate + D-Glyceraldehyde 3-phosphate <=> 1-Deoxy-D-xylulose 5-phosphate + CO2 (R05636, EC 2.2.1.7). Catalysed by 1-deoxy-D-xylulose-5-phosphate synthase: EGC80_11745.
2. 1-Deoxy-D-xylulose 5-phosphate <=> 2-C-Methyl-D-erythritol 4-phosphate. 2-C-Methyl-D-erythritol 4-phosphate + NADP+ <=> 1-Deoxy-D-xylulose 5-phosphate + NADPH + H+ (R05688, EC 1.1.1.267). Catalysed by 1-deoxy-D-xylulose-5-phosphate reductoisomerase: EGC80_19995.
3. 2-C-Methyl-D-erythritol 4-phosphate <=> 4-(Cytidine 5'-diphospho)-2-C-methyl-D-erythritol. 2-C-Methyl-D-erythritol 4-phosphate + CTP <=> 4-(Cytidine 5'-diphospho)-2-C-methyl-D-erythritol + Diphosphate (R05633, EC 2.7.7.60). Catalysed by 2-C-methyl-D-erythritol 4-phosphate cytidylyltransferase: EGC80_21160.
4. 4-(Cytidine 5'-diphospho)-2-C-methyl-D-erythritol <=> 2-Phospho-4-(cytidine 5'-diphospho)-2-C-methyl-D-erythritol. 4-(Cytidine 5'-diphospho)-2-C-methyl-D-erythritol + ATP <=> 2-Phospho-4-(cytidine 5'-diphospho)-2-C-methyl-D-erythritol + ADP (R05634, EC 2.7.1.148). Catalysed by 4-diphosphocytidyl-2-C-methyl-D-erythritol kinase: EGC80_09230.
5. 2-Phospho-4-(cytidine 5'-diphospho)-2-C-methyl-D-erythritol <=> 2-C-Methyl-D-erythritol 2,4-cyclodiphosphate. 2-Phospho-4-(cytidine 5'-diphospho)-2-C-methyl-D-erythritol <=> 2-C-Methyl-D-erythritol 2,4-cyclodiphosphate + CMP (R05637, EC 4.6.1.12). Catalysed by 2-C-methyl-D-erythritol 2,4-cyclodiphosphate synthase: EGC80_21155.
6. 2-C-Methyl-D-erythritol 2,4-cyclodiphosphate <=> 1-Hydroxy-2-methyl-2-butenyl 4-diphosphate. 2-C-Methyl-D-erythritol 2,4-cyclodiphosphate + 2 Reduced ferredoxin <=> 1-Hydroxy-2-methyl-2-butenyl 4-diphosphate + H2O + 2 Oxidized ferredoxin (R08689, EC 1.17.7.1). Catalysed by (E)-4-hydroxy-3-methylbut-2-enyl-diphosphate synthase: EGC80_20735. Alternatively: 1-Hydroxy-2-methyl-2-butenyl 4-diphosphate + H2O + Oxidized flavodoxin <=> 2-C-Methyl-D-erythritol 2,4-cyclodiphosphate + Reduced flavodoxin (R10859, EC 1.17.7.3). Catalysed by (E)-4-hydroxy-3-methylbut-2-enyl-diphosphate synthase: EGC80_20735.
7. 1-Hydroxy-2-methyl-2-butenyl 4-diphosphate <=> Isopentenyl diphosphate. 1-Hydroxy-2-methyl-2-butenyl 4-diphosphate + 2 Reduced ferredoxin + 2 H+ <=> Isopentenyl diphosphate + 2 Oxidized ferredoxin + H2O (R05884, EC 1.17.7.4). Catalysed by 4-hydroxy-3-methylbut-2-en-1-yl diphosphate reductase: EGC80_10500.
8. Isopentenyl diphosphate <=> Dimethylallyl diphosphate (R01123, EC 5.3.3.2). Catalysed by isopentenyl-diphosphate Delta-isomerase: EGC80_11275.

## Ubiquinone biosynthesis, O2-independent, prokaryotes, chorismate (+ polyprenyl-PP) => ubiquinol (module M00989, complete in this genome)
1. Chorismate <=> 4-Hydroxybenzoate. Reaction R01302 (EGC80_05200), as in step 1 of module M00117.
2. 4-Hydroxybenzoate + all-trans-Polyprenyl diphosphate <=> 4-Hydroxy-3-polyprenylbenzoate. Reaction R05000 (EGC80_07795), as in step 2 of module M00117.
3. 4-Hydroxy-3-polyprenylbenzoate <=> 2-Polyprenylphenol. Reaction R04985 (EGC80_07890, EGC80_01130), as in step 3 of module M00117.
4. 2-Polyprenylphenol <=> 2-Polyprenyl-6-hydroxyphenol. 2-Polyprenylphenol + Prephenate + Acceptor <=> 2-Polyprenyl-6-hydroxyphenol + Phenylpyruvate + CO2 + Reduced acceptor (R13439, EC 1.97.1.15). Catalysed by 2-(all-trans-polyprenyl)phenol 6-hydroxylase (prephenate) UbiU: EGC80_21375; 2-(all-trans-polyprenyl)phenol 6-hydroxylase (prephenate) UbiV: EGC80_21380.
5. 2-Polyprenyl-6-hydroxyphenol <=> 2-Polyprenyl-6-methoxyphenol. Reaction R08769 (ubiG), as in step 5 of module M00117.
6. 2-Polyprenyl-6-methoxyphenol <=> 2-Methoxy-6-all-trans-polyprenyl-1,4-benzoquinol. 2-Polyprenyl-6-methoxyphenol + Prephenate + Acceptor <=> 2-Methoxy-6-all-trans-polyprenyl-1,4-benzoquinol + Phenylpyruvate + CO2 + Reduced acceptor (R13440, EC 1.97.1.15). Catalysed by 2-(all-trans-polyprenyl)phenol 6-hydroxylase (prephenate) UbiU: EGC80_21375; 2-(all-trans-polyprenyl)phenol 6-hydroxylase (prephenate) UbiV: EGC80_21380.
7. 2-Methoxy-6-all-trans-polyprenyl-1,4-benzoquinol <=> 5-Methoxy-2-methyl-3-(all-trans-polyprenyl)benzene-1,4-diol. Reaction R09737 (ubiE), as in step 7 of module M00117.
8. 5-Methoxy-2-methyl-3-(all-trans-polyprenyl)benzene-1,4-diol <=> 3-Demethylubiquinol. 5-Methoxy-2-methyl-3-(all-trans-polyprenyl)benzene-1,4-diol + Prephenate + Acceptor <=> 3-Demethylubiquinol + Phenylpyruvate + CO2 + Reduced acceptor (R13441, EC 1.97.1.15). Catalysed by 2-(all-trans-polyprenyl)phenol 6-hydroxylase (prephenate) UbiU: EGC80_21375; 2-(all-trans-polyprenyl)phenol 6-hydroxylase (prephenate) UbiV: EGC80_21380.
9. 3-Demethylubiquinol <=> Ubiquinol. Reaction R12657 (ubiG), as in step 9 of module M00117.

## Shikimate pathway, phosphoenolpyruvate + erythrose-4P => chorismate (module M00022, complete in this genome)
1. Phosphoenolpyruvate + D-Erythrose 4-phosphate <=> 2-Dehydro-3-deoxy-D-arabino-heptonate 7-phosphate. Phosphoenolpyruvate + D-Erythrose 4-phosphate + H2O <=> 2-Dehydro-3-deoxy-D-arabino-heptonate 7-phosphate + Orthophosphate (R01826, EC 2.5.1.54). Catalysed by 3-deoxy-7-phosphoheptulonate synthase: EGC80_08715, EGC80_10355, EGC80_14475.
2. 2-Dehydro-3-deoxy-D-arabino-heptonate 7-phosphate <=> 3-Dehydroquinate. 2-Dehydro-3-deoxy-D-arabino-heptonate 7-phosphate <=> 3-Dehydroquinate + Orthophosphate (R03083, EC 4.2.3.4). Catalysed by 3-dehydroquinate synthase: EGC80_02535.
3. 3-Dehydroquinate <=> 3-Dehydroshikimate. 3-Dehydroquinate <=> 3-Dehydroshikimate + H2O (R03084, EC 4.2.1.10). Catalysed by 3-dehydroquinate dehydratase II: aroQ (EGC80_07215).
4. 3-Dehydroshikimate <=> Shikimate. Shikimate + NADP+ <=> 3-Dehydroshikimate + NADPH + H+ (R02413, EC 1.1.1.25). Catalysed by shikimate dehydrogenase: EGC80_05115.
5. Shikimate <=> Shikimate 3-phosphate. ATP + Shikimate <=> ADP + Shikimate 3-phosphate (R02412, EC 2.7.1.71). Catalysed by shikimate kinase: aroK (EGC80_02540).
6. Shikimate 3-phosphate <=> 5-O-(1-Carboxyvinyl)-3-phosphoshikimate. Phosphoenolpyruvate + Shikimate 3-phosphate <=> Orthophosphate + 5-O-(1-Carboxyvinyl)-3-phosphoshikimate (R03460, EC 2.5.1.19). Catalysed by 3-phosphoshikimate 1-carboxyvinyltransferase: aroA (EGC80_15380).
7. 5-O-(1-Carboxyvinyl)-3-phosphoshikimate <=> Chorismate. 5-O-(1-Carboxyvinyl)-3-phosphoshikimate <=> Chorismate + Orthophosphate (R01714, EC 4.2.3.5). Catalysed by chorismate synthase: EGC80_12400.

## Tryptophan biosynthesis, chorismate => tryptophan (module M00023, complete in this genome)
1. Chorismate <=> Anthranilate. Chorismate + Ammonia <=> Anthranilate + Pyruvate + H2O (R00985, EC 4.1.3.27). Catalysed by anthranilate synthase component I: EGC80_13555; anthranilate synthase component II: EGC80_13550. Alternatively: Chorismate + L-Glutamine <=> Anthranilate + Pyruvate + L-Glutamate (R00986, EC 4.1.3.27). Catalysed by anthranilate synthase component I: EGC80_13555; anthranilate synthase component II: EGC80_13550.
2. Anthranilate <=> N-(5-Phospho-D-ribosyl)anthranilate. N-(5-Phospho-D-ribosyl)anthranilate + Diphosphate <=> Anthranilate + 5-Phospho-alpha-D-ribose 1-diphosphate (R01073, EC 2.4.2.18). Catalysed by anthranilate phosphoribosyltransferase: trpD (EGC80_13545).
3. N-(5-Phospho-D-ribosyl)anthranilate <=> 1-(2-Carboxyphenylamino)-1-deoxy-D-ribulose 5-phosphate (R03509, EC 5.3.1.24). Catalysed by indole-3-glycerol phosphate synthase / phosphoribosylanthranilate isomerase: trpF (EGC80_13540).
4. 1-(2-Carboxyphenylamino)-1-deoxy-D-ribulose 5-phosphate <=> Indoleglycerol phosphate. 1-(2-Carboxyphenylamino)-1-deoxy-D-ribulose 5-phosphate <=> Indoleglycerol phosphate + CO2 + H2O (R03508, EC 4.1.1.48). Catalysed by indole-3-glycerol phosphate synthase / phosphoribosylanthranilate isomerase: trpF.
5. Indoleglycerol phosphate <=> L-Tryptophan. L-Serine + Indoleglycerol phosphate <=> L-Tryptophan + D-Glyceraldehyde 3-phosphate + H2O (R02722, EC 4.2.1.20). Catalysed by tryptophan synthase alpha chain: EGC80_13530; tryptophan synthase beta chain: trpB (EGC80_13535).

## Glyoxylate cycle (module M00012, complete in this genome)
1. Acetyl-CoA + Oxaloacetate <=> Citrate. Citrate + CoA <=> Acetyl-CoA + H2O + Oxaloacetate (R00351, EC 2.3.3.1, 2.3.3.5). Catalysed by citrate synthase: EGC80_14235; 2-methylcitrate synthase: EGC80_17425.
2. Citrate <=> cis-Aconitate. Citrate <=> cis-Aconitate + H2O (R01325, EC 4.2.1.3). Catalysed by aconitate hydratase: acnA (EGC80_03405); aconitate hydratase 2 / 2-methylisocitrate dehydratase: acnB (EGC80_06100).
3. cis-Aconitate <=> Isocitrate. Isocitrate <=> cis-Aconitate + H2O (R01900, EC 4.2.1.3). Catalysed by aconitate hydratase: acnA; aconitate hydratase 2 / 2-methylisocitrate dehydratase: acnB.
4. Isocitrate <=> Glyoxylate. Isocitrate <=> Succinate + Glyoxylate (R00479, EC 4.1.3.1). Catalysed by isocitrate/methylisocitrate lyase: aceA (EGC80_20805).
5. Acetyl-CoA + Glyoxylate <=> (S)-Malate. (S)-Malate + CoA <=> Acetyl-CoA + H2O + Glyoxylate (R00472, EC 2.3.3.9). Catalysed by malate synthase: EGC80_20810.
6. (S)-Malate <=> Oxaloacetate. (S)-Malate + NAD+ <=> Oxaloacetate + NADH + H+ (R00342, EC 1.1.1.37). Catalysed by malate dehydrogenase: EGC80_00810.

## Threonine biosynthesis, aspartate => homoserine => threonine (module M00018, complete in this genome)
1. L-Aspartate <=> 4-Phospho-L-aspartate. ATP + L-Aspartate <=> ADP + 4-Phospho-L-aspartate (R00480, EC 2.7.2.4). Catalysed by aspartate kinase: lysC (EGC80_01595); bifunctional aspartokinase / homoserine dehydrogenase 1: EGC80_10405; bifunctional aspartokinase / homoserine dehydrogenase 2: EGC80_07410.
2. 4-Phospho-L-aspartate <=> L-Aspartate 4-semialdehyde. L-Aspartate 4-semialdehyde + Orthophosphate + NADP+ <=> 4-Phospho-L-aspartate + NADPH + H+ (R02291, EC 1.2.1.11). Catalysed by aspartate-semialdehyde dehydrogenase: EGC80_19400.
3. L-Aspartate 4-semialdehyde <=> L-Homoserine. L-Homoserine + NAD+ <=> L-Aspartate 4-semialdehyde + NADH + H+ (R01773, EC 1.1.1.3). Catalysed by bifunctional aspartokinase / homoserine dehydrogenase 1: EGC80_10405; bifunctional aspartokinase / homoserine dehydrogenase 2: EGC80_07410. Alternatively: L-Homoserine + NADP+ <=> L-Aspartate 4-semialdehyde + NADPH + H+ (R01775, EC 1.1.1.3). Catalysed by bifunctional aspartokinase / homoserine dehydrogenase 1: EGC80_10405; bifunctional aspartokinase / homoserine dehydrogenase 2: EGC80_07410.
4. L-Homoserine <=> O-Phospho-L-homoserine. ATP + L-Homoserine <=> ADP + O-Phospho-L-homoserine (R01771, EC 2.7.1.39). Catalysed by homoserine kinase: EGC80_10410.
5. O-Phospho-L-homoserine <=> L-Threonine. O-Phospho-L-homoserine + H2O <=> L-Threonine + Orthophosphate (R01466, EC 4.2.3.1). Catalysed by threonine synthase: EGC80_10415.

## Lycopene biosynthesis, geranylgeranyl-PP => lycopene (module M00097, complete in this genome)
1. Geranylgeranyl diphosphate <=> Prephytoene diphosphate. 2 Geranylgeranyl diphosphate <=> Diphosphate + Prephytoene diphosphate (R02065, EC 2.5.1.32). Catalysed by 15-cis-phytoene synthase: EGC80_11290.
2. Prephytoene diphosphate <=> 15-cis-Phytoene. Prephytoene diphosphate <=> Diphosphate + 15-cis-Phytoene (R04218, EC 2.5.1.32). Catalysed by 15-cis-phytoene synthase: EGC80_11290.
3. 15-cis-Phytoene <=> 15,9'-dicis-Phytofluene. Reaction R09653. No gene is listed for this step.
4. 15,9'-dicis-Phytofluene <=> 9,15,9'-tricis-zeta-Carotene. Reaction R09654. No gene is listed for this step.
5. 9,15,9'-tricis-zeta-Carotene <=> 9,9'-dicis-zeta-Carotene. Reaction R09655. No gene is listed for this step.
6. 9,9'-dicis-zeta-Carotene <=> 7,9,9'-tricis-Neurosporene. Reaction R09656. No gene is listed for this step.
